SRR9206212.asm1 (Gibbons-Lab/2021_microbiome_course_data): Amino acids and related molecules
Organism: an organism or community that the file does not name
25 reactions and 24 genes.
The model file names no subsystems; reactions are grouped by the subsystem or pathway that their identifiers have in BiGG, VMH, KEGG or MetaCyc, so a group may be only a fragment of its pathway.

reaction | equation | compartment | EC | gene rule | PMID
Acetylornithine deacetylase | N2-Acetyl-L-ornithine + H2O => Acetate + L Ornithine | cytosol | 3.5.1.14, 3.5.1.16 | k79_813_44 | -
N6 acetyl LL 2 6 diaminoheptanedioate amidohydrolase | N6 Acetyl LL 2 6 diaminopimelate + H2O <=> LL-2,6-Diaminoheptanedioate + Acetate | cytosol | - | k79_434_30 | -
Ornithine carbamoyltransferase | Carbamoyl phosphate + L Ornithine <=> L-Citrulline + H+ + Phosphate | cytosol | 2.1.3.3 | k79_359_22 | -
Ornithine transacetylase | N2-Acetyl-L-ornithine + L-Glutamate <=> N-Acetyl-L-glutamate + L Ornithine | cytosol | 2.3.1.35 | k79_359_19 | -
Ornithine transaminase | 2-Oxoglutarate + L Ornithine => L-Glutamate 5-semialdehyde + L-Glutamate | cytosol | 2.6.1.13 | k79_348_10 | -
Acetyl L L diaminopimelate aminotransferase | N Acetyl L 2 amino 6 oxopimelate + L-Glutamate => N6 Acetyl LL 2 6 diaminopimelate + 2-Oxoglutarate | cytosol | - | k79_335_3 | -
Histidinol phosphate transaminase | L-Glutamate + 3-(Imidazol-4-yl)-2-oxopropyl phosphate <=> 2-Oxoglutarate + L-Histidinol phosphate | cytosol | 2.6.1.9 | k79_174_23 or k79_742_19 | -
Tetrahydrodipicolinate acetyltransferase | Acetyl-CoA + H2O + 2,3,4,5-Tetrahydrodipicolinate <=> N Acetyl L 2 amino 6 oxopimelate + CoA | cytosol | 2.3.1.-, 2.3.1.89 | k79_434_31 | -
Arginase | L-Arginine + H2O => L Ornithine + Urea | cytosol | 3.5.3.1 | k79_791_14 | -
Dihydroxy acid dehydratase  2 3 dihydroxy 3 methylpentanoate | (R)-2,3-Dihydroxy-3-methylpentanoate => R 2 Oxo 3 methylpentanoate + H2O | cytosol | - | k79_635_13 | -
Isoleucine dehydrogenase | H2O + L-Isoleucine + NAD+ <=> R 2 Oxo 3 methylpentanoate + H+ + NADH + Ammonium | cytosol | 1.4.1.20, 1.4.1.9 | k79_943_10 | -
2 3 diketo 5 methylthiopentyl 1 phosphate enolase | 2,3-diketo-5-methylthio-1-phosphopentane <=> 2 hydroxy 3 keto 5 methylthiopentenyl 1 phosphate + H+ | cytosol | 3.1.3.77, 5.3.2.5 | k79_359_113 | -
2 hydroxy 3 keto 5 methylthiopentenyl 1 phosphate phophatase | 2 hydroxy 3 keto 5 methylthiopentenyl 1 phosphate + H2O => 1 2 dihydroxy 3 keto 5 methylthiopentene + H+ + Phosphate | cytosol | - | k79_359_112 | -
3 hydroxyisobutyrate dehydrogenase | 3-Hydroxy-2-methylpropanoate + NAD+ => 2-Methyl-3-oxopropanoate + H+ + NADH | cytosol | - | k79_359_107 or k79_784_5 | -
Imidazolonepropionase | 4-Imidazolone-5-propanoate + H2O => N-Formimidoyl-L-glutamate | cytosol | 3.5.2.7 | k79_352_19 | -
Formimidoylglutamase | N-Formimidoyl-L-glutamate + H2O => Formamide + L-Glutamate | cytosol | 3.5.3.8 | k79_352_18 | -
Methylmalonate semialdehyde dehydrogenase  acylating | CoA + S Methylmalonate semialdehyde + NAD+ => CO2 + NADH + Propanoyl-CoA | cytosol | - | k79_784_6 | -
Sulfinoalanine decarboxylase | L-Cysteate + H+ => CO2 + Taurine | cytosol | 4.1.1.15, 4.1.1.29 | - | -
O succinylhomoserine lyase  methanethiol | Methanethiol + O-Succinyl-L-homoserine => H+ + L-Methionine + Succinate | cytosol | 4.2.99.9 | k79_961_40 | -
L methionine R oxide  H2O2 | Hydrogen peroxide + L-Methionine => H2O + L methionine R oxide | cytosol | - | k79_1092_77 | -
L methionine R oxide reductase  trdrd | L methionine R oxide + Reduced thioredoxin => H2O + L-Methionine + Oxidized thioredoxin | cytosol | - | k79_1092_77 | -
L methionine S oxide reductase  H2O2 | Hydrogen peroxide + L-Methionine => H2O + L Methionine S oxide | cytosol | - | k79_635_23 | -
L methionine S oxide reductase  trdrd | L Methionine S oxide + Reduced thioredoxin => H2O + L-Methionine + Oxidized thioredoxin | cytosol | 1.8.4.13, 1.8.4.14 | k79_1092_77 or k79_635_23 | -
Tryptophanase  L cysteine | L-Cysteine + H2O => Hydrogen sulfide + Ammonium + Pyruvate | cytosol | 4.4.1.1, 4.4.1.28, 4.4.1.8 | k79_401_92 | -
2 keto 4 methylthiobutyrate transamination | 2-keto-4-methylthiobutyrate + L-Aspartate => L-Methionine + Oxaloacetate | cytosol | - | k79_359_114 | -

Genes: k79_813_44, k79_434_30, k79_434_31, k79_335_3, k79_791_14, k79_635_13, k79_359_113, k79_352_18, k79_359_107, k79_784_5, k79_359_112, k79_174_23, k79_742_19, k79_943_10, k79_352_19, k79_1092_77, k79_635_23, k79_784_6, k79_359_22, k79_359_19, k79_348_10, k79_961_40, k79_401_92, k79_359_114